# Folate transport and metabolism - Acinetobacter baumannii AB5075-UW
KEGG pathway aban04981
Organism: Acinetobacter baumannii AB5075-UW (Prokaryotes > Bacteria > other Gammaproteobacteria > Acinetobacter)
Derived from the reference map by orthology, which does not show that the pathway is active here.
Class: Organismal Systems > Digestive system

Genes:
ABUW_2863: 5-formyltetrahydrofolate cyclo-ligase [K01934; EC 6.3.3.2]
folA (ABUW_3421): (GenBank) dihydrofolate reductase [K00287; EC 1.5.1.3]
glyA (ABUW_1333): (GenBank) glycine hydroxymethyltransferase [K00600; EC 2.1.2.1]
thyA (ABUW_3420): (GenBank) thymidylate synthase [K00560; EC 2.1.1.45]
metH (ABUW_2926): (GenBank) methionine synthase [K00548; EC 2.1.1.13]
